# Taurine and hypotaurine metabolism - Streptomyces noursei ATCC 11455
KEGG pathway snr00430
Organism: Streptomyces noursei ATCC 11455 (Prokaryotes > Bacteria > Actinomycetota > Streptomyces)
Projected from a reference pathway through KEGG orthologs, so not all of it need apply to this organism.
Class: Metabolism > Metabolism of other amino acids

[Phosphate acetyltransferase-acetate kinase pathway, acetyl-CoA => acetate (module M00579, complete in this genome)]
(1) Acetyl-CoA <=> Acetyl phosphate. Acetyl-CoA + Orthophosphate <=> CoA + Acetyl phosphate (R00230, EC 2.3.1.8). Catalysed by phosphate acetyltransferase: pta (SNOUR_14520).
(2) Acetyl phosphate <=> Acetate. ATP + Acetate <=> ADP + Acetyl phosphate (R00315, EC 2.7.2.1). Catalysed by acetate kinase: ackA (SNOUR_14525).

[Further reactions]
  L-Cysteate => Taurine. L-Cysteate <=> Taurine + CO2 (R01682, EC 4.1.1.15). Catalysed by glutamate decarboxylase: SNOUR_01655, SNOUR_19190, gadA (SNOUR_35555).
  2-Oxoglutarate + Taurine => L-Glutamate + Sulfoacetaldehyde. Taurine + 2-Oxoglutarate <=> Sulfoacetaldehyde + L-Glutamate (R01684, EC 2.6.1.55). Catalysed by taurine---2-oxoglutarate transaminase: SNOUR_22185.
  L-Glutamate => 2-Oxoglutarate. L-Glutamate + NAD+ + H2O <=> 2-Oxoglutarate + Ammonia + NADH + H+ (R00243, EC 1.4.1.2). Catalysed by glutamate dehydrogenase: SNOUR_25515.
  Taurine => 5-L-Glutamyl-taurine. (5-L-Glutamyl)-peptide + Taurine <=> Peptide + 5-L-Glutamyl-taurine (R01687, EC 2.3.2.2). Catalysed by gamma-glutamyltranspeptidase / glutathione hydrolase: SNOUR_10820, SNOUR_10890.
  Taurine => Aminoacetaldehyde + Sulfite. Taurine + 2-Oxoglutarate + Oxygen <=> Sulfite + Aminoacetaldehyde + Succinate + CO2 (R05320, EC 1.14.11.17). Catalysed by taurine dioxygenase: SNOUR_27840.
  L-Alanine <=> Pyruvate. L-Alanine + NAD+ + H2O <=> Pyruvate + Ammonia + NADH + H+ (R00396, EC 1.4.1.1). Catalysed by alanine dehydrogenase: SNOUR_31445.
  3-Sulfino-L-alanine => Hypotaurine. 3-Sulfino-L-alanine <=> Hypotaurine + CO2 (R02466, EC 4.1.1.15). Catalysed by glutamate decarboxylase: SNOUR_01655, SNOUR_19190, gadA.

[Modules complete in this genome]
  Phosphate acetyltransferase-acetate kinase pathway, acetyl-CoA => acetate (M00579)
